Pathway: Lipoic acid metabolism - Rhizobium sp. K102
KEGG pathway rhik00785
Organism: Rhizobium sp. K102 (Prokaryotes > Bacteria > Alphaproteobacteria > Rhizobium)
Derived from the reference map by orthology, which does not show that the pathway is active here.
Only part of this genome's gene assignments is listed here.
Class: Metabolism > Metabolism of cofactors and vitamins

## Lipoic acid biosynthesis, plants and bacteria, octanoyl-ACP => dihydrolipoyl-E2/H (module M00881, complete in this genome)
(1) Octanoyl-[acp] => [Lipoyl-carrier protein E2]-N6-octanoyl-L-lysine. Octanoyl-[acp] + Lipoyl-carrier protein E2 <=> [Lipoyl-carrier protein E2]-N6-octanoyl-L-lysine + Acyl-carrier protein (R12427, EC 2.3.1.181). Catalysed by lipoyl(octanoyl) transferase: lipB (MHI61_12335).
(2) [Lipoyl-carrier protein E2]-N6-octanoyl-L-lysine => Enzyme N6-(dihydrolipoyl)lysine. [Lipoyl-carrier protein E2]-N6-octanoyl-L-lysine + [Fe-S] cluster scaffold protein carrying a [4Fe-4S]2+ cluster + 2 S-Adenosyl-L-methionine + 2 Reduced [2Fe-2S] ferredoxin + 8 H+ <=> Enzyme N6-(dihydrolipoyl)lysine + [Fe-S] cluster scaffold protein + 2 Hydrogen sulfide + 4 Fe2+ + 2 L-Methionine + 2 5'-Deoxyadenosine + 2 Oxidized [2Fe-2S] ferredoxin (R12423, EC 2.8.1.8). Catalysed by lipoyl synthase: lipA (MHI61_13605).
(3) From the substrate of step 1: Octanoyl-[acp] => [Glycine cleavage system H]-N6-octanoyl-L-lysine. Octanoyl-[acp] + Glycine cleavage system H <=> [Glycine cleavage system H]-N6-octanoyl-L-lysine + Acyl-carrier protein (R12428, EC 2.3.1.181). Catalysed by lipoyl(octanoyl) transferase: lipB.
(4) [Glycine cleavage system H]-N6-octanoyl-L-lysine => Dihydrolipoylprotein. [Glycine cleavage system H]-N6-octanoyl-L-lysine + [Fe-S] cluster scaffold protein carrying a [4Fe-4S]2+ cluster + 2 S-Adenosyl-L-methionine + 2 Reduced [2Fe-2S] ferredoxin + 8 H+ <=> Dihydrolipoylprotein + [Fe-S] cluster scaffold protein + 2 Hydrogen sulfide + 4 Fe2+ + 2 L-Methionine + 2 5'-Deoxyadenosine + 2 Oxidized [2Fe-2S] ferredoxin (R12424, EC 2.8.1.8). Catalysed by lipoyl synthase: lipA.

## Glycine cleavage system (module M00621, partly present)
(1) Glycine + Lipoylprotein => [Protein]-S8-aminomethyldihydrolipoyllysine + CO2. Reaction R03425.
(2) [Protein]-S8-aminomethyldihydrolipoyllysine + Tetrahydrofolate <=> Dihydrolipoylprotein + 5,10-Methylenetetrahydrofolate + Ammonia (R04125, EC 2.1.2.10). Catalysed by glycine cleavage system T protein (aminomethyltransferase): gcvT (MHI61_12245).
(3) Dihydrolipoylprotein <=> Lipoylprotein. Dihydrolipoylprotein + NAD+ <=> Lipoylprotein + NADH + H+ (R03815, EC 1.8.1.4). Catalysed by dihydrolipoyl dehydrogenase: lpdA (MHI61_13620), lpdA (MHI61_25145), lpdA (MHI61_30805).
(4) From the substrate of step 2: Glycine + Tetrahydrofolate => Ammonia + 5,10-Methylenetetrahydrofolate. Glycine + Tetrahydrofolate + NAD+ <=> 5,10-Methylenetetrahydrofolate + Ammonia + CO2 + NADH + H+ (R01221, EC 1.4.1.27). Catalysed by dihydrolipoyl dehydrogenase: lpdA; glycine cleavage system T protein (aminomethyltransferase): gcvT; glycine cleavage system H protein: gcvH (MHI61_12240).

## Further reactions
Pyruvate + Thiamin diphosphate => 2-(alpha-Hydroxyethyl)thiamine diphosphate. Pyruvate + Thiamin diphosphate <=> 2-(alpha-Hydroxyethyl)thiamine diphosphate + CO2 (R00014, EC 1.2.4.1). Catalysed by pyruvate dehydrogenase E1 component subunit alpha: pdhA (MHI61_13645).
2-(alpha-Hydroxyethyl)thiamine diphosphate + Enzyme N6-(lipoyl)lysine <=> [Dihydrolipoyllysine-residue acetyltransferase] S-acetyldihydrolipoyllysine + Thiamin diphosphate (R03270, EC 1.2.4.1). Catalysed by pyruvate dehydrogenase E1 component subunit alpha: pdhA.
Enzyme N6-(dihydrolipoyl)lysine <=> Enzyme N6-(lipoyl)lysine. Enzyme N6-(dihydrolipoyl)lysine + NAD+ <=> Enzyme N6-(lipoyl)lysine + NADH + H+ (R07618, EC 1.8.1.4). Catalysed by dihydrolipoyl dehydrogenase: lpdA.
Links Thiamin diphosphate + 3-Methyl-2-oxobutanoic acid and 2-Methyl-1-hydroxypropyl-ThPP. 3-Methyl-2-oxobutanoic acid + Thiamin diphosphate <=> 2-Methyl-1-hydroxypropyl-ThPP + CO2 (R07599, EC 1.2.4.4). Catalysed by 2-oxoisovalerate dehydrogenase E1 component subunit alpha: MHI61_30820.
Links 2-Methyl-1-hydroxypropyl-ThPP + Enzyme N6-(lipoyl)lysine and Thiamin diphosphate + [Dihydrolipoyllysine-residue (2-methylpropanoyl)transferase] S-(2-methylpropanoyl)dihydrolipoyllysine. 2-Methyl-1-hydroxypropyl-ThPP + Enzyme N6-(lipoyl)lysine <=> [Dihydrolipoyllysine-residue (2-methylpropanoyl)transferase] S-(2-methylpropanoyl)dihydrolipoyllysine + Thiamin diphosphate (R07600, EC 1.2.4.4). Catalysed by 2-oxoisovalerate dehydrogenase E1 component subunit alpha: MHI61_30820.
Links Thiamin diphosphate + 4-Methyl-2-oxopentanoate and 3-Methyl-1-hydroxybutyl-ThPP. 4-Methyl-2-oxopentanoate + Thiamin diphosphate <=> 3-Methyl-1-hydroxybutyl-ThPP + CO2 (R07601, EC 1.2.4.4). Catalysed by 2-oxoisovalerate dehydrogenase E1 component subunit alpha: MHI61_30820.
Links 3-Methyl-1-hydroxybutyl-ThPP + Enzyme N6-(lipoyl)lysine and Thiamin diphosphate + [Dihydrolipoyllysine-residue (2-methylpropanoyl)transferase] S-(3-methylbutanoyl)dihydrolipoyllysine. 3-Methyl-1-hydroxybutyl-ThPP + Enzyme N6-(lipoyl)lysine <=> [Dihydrolipoyllysine-residue (2-methylpropanoyl)transferase] S-(3-methylbutanoyl)dihydrolipoyllysine + Thiamin diphosphate (R07602, EC 1.2.4.4). Catalysed by 2-oxoisovalerate dehydrogenase E1 component subunit alpha: MHI61_30820.
Links Thiamin diphosphate + (S)-3-Methyl-2-oxopentanoic acid and 2-Methyl-1-hydroxybutyl-ThPP. (S)-3-Methyl-2-oxopentanoic acid + Thiamin diphosphate <=> 2-Methyl-1-hydroxybutyl-ThPP + CO2 (R07603, EC 1.2.4.4). Catalysed by 2-oxoisovalerate dehydrogenase E1 component subunit alpha: MHI61_30820.
Links 2-Methyl-1-hydroxybutyl-ThPP + Enzyme N6-(lipoyl)lysine and Thiamin diphosphate + [Dihydrolipoyllysine-residue (2-methylpropanoyl)transferase] S-(2-methylbutanoyl)dihydrolipoyllysine. 2-Methyl-1-hydroxybutyl-ThPP + Enzyme N6-(lipoyl)lysine <=> [Dihydrolipoyllysine-residue (2-methylpropanoyl)transferase] S-(2-methylbutanoyl)dihydrolipoyllysine + Thiamin diphosphate (R07604, EC 1.2.4.4). Catalysed by 2-oxoisovalerate dehydrogenase E1 component subunit alpha: MHI61_30820.
[Dihydrolipoyllysine-residue succinyltransferase] S-glutaryldihydrolipoyllysine => Enzyme N6-(dihydrolipoyl)lysine + Glutaryl-CoA. Glutaryl-CoA + Enzyme N6-(dihydrolipoyl)lysine <=> CoA + [Dihydrolipoyllysine-residue succinyltransferase] S-glutaryldihydrolipoyllysine (R02571, EC 2.3.1.61). Catalysed by 2-oxoglutarate dehydrogenase E2 component (dihydrolipoamide succinyltransferase): odhB (MHI61_25120).
[Dihydrolipoyllysine-residue succinyltransferase] S-succinyldihydrolipoyllysine => Succinyl-CoA + Enzyme N6-(dihydrolipoyl)lysine. Succinyl-CoA + Enzyme N6-(dihydrolipoyl)lysine <=> CoA + [Dihydrolipoyllysine-residue succinyltransferase] S-succinyldihydrolipoyllysine (R02570, EC 2.3.1.61). Catalysed by 2-oxoglutarate dehydrogenase E2 component (dihydrolipoamide succinyltransferase): odhB.

## Modules complete in this genome
Lipoic acid biosynthesis, plants and bacteria, octanoyl-ACP => dihydrolipoyl-E2/H (M00881)
